One subsystem of Bacteroides sp. D1 (cgj-tang/MAMBO_MCMC_run), a genome-scale metabolic model of Bacteroides sp. D1: 24 reactions and 13 genes.
The model file names no subsystems; reactions are grouped by the subsystem or pathway that their identifiers have in BiGG, VMH, KEGG or MetaCyc, so a group may be only a fragment of its pathway.

- (R)-2,3-Dihydroxy-3-methylbutanoate => 3-methyl-2-oxobutanoate + H2O in the cytosol. dihydroxy-acid dehydratase (2,3-dihydroxy-3-methylbutanoate) (EC 4.2.1.9), encoded by 556258.5.peg.2488 [g221].
- 3-Carboxy-3-hydroxy-4-methylpentanoate + CoA + H+ <=> 3-methyl-2-oxobutanoate + Acetyl-CoA + H2O in the cytosol. 3-methyl-2-oxobutanoate synthase (EC 2.3.3.13, 4.1.3.12), encoded by 556258.5.peg.3693 [g8].
- 2-Oxoglutarate + L-valine <=> 3-methyl-2-oxobutanoate + L-glutamate(1-) in the cytosol. valine transaminase (EC 2.6.1.42), encoded by 556258.5.peg.2966 [g407].
- 2-Oxoglutarate + L-isoleucine <=> 3-methyl-2-oxopentanoate + L-glutamate(1-) in the cytosol. isoleucine transaminase (EC 2.6.1.42), encoded by 556258.5.peg.2966 [g407].
- 2-Oxoglutarate + L-leucine <=> 4-methyl-2-oxopentanoate + L-glutamate(1-) in the cytosol. leucine transaminase (EC 2.6.1.6), encoded by 556258.5.peg.2966 [g407].
- Acetyl-CoA + H2O + pyruvate => (R)-2-Methylmalate + CoA + H+ in the cytosol. citramalate synthase, encoded by 556258.5.peg.3690 [g187].
- (R)-2-Methylmalate <=> 2-Methylmaleate + H2O in the cytosol. (R)-2-methylmalate dehydratase, no gene assigned.
- 2-Methylmaleate + H2O <=> D-erythro-3-Methylmalate in the cytosol. 3-isopropylmalate/(R)-2-methylmalate dehydratase, no gene assigned.
- 3-Carboxy-2-hydroxy-4-methylpentanoate + NAD+ <=> 3-Carboxy-4-methyl-2-oxopentanoate + H+ + NADH in the cytosol. 3-isopropylmalate dehydrogenase (EC 1.1.1.85), encoded by 556258.5.peg.3689 [g413].
- 3-Carboxy-4-methyl-2-oxopentanoate + H+ => 4-methyl-2-oxopentanoate + CO2 in the cytosol. 2-Oxo-4-methyl-3-carboxypentanoate decarboxylation (EC 1.1.1.85), no gene assigned.
- 3-Carboxy-2-hydroxy-4-methylpentanoate <=> 2-Isopropylmaleate + H2O in the cytosol. 3-isopropylmalate dehydratase (EC 4.2.1.33), encoded by 556258.5.peg.3691 [g414] and 556258.5.peg.3692 [g415].
- 2-Isopropylmaleate + H2O <=> 3-Carboxy-3-hydroxy-4-methylpentanoate in the cytosol. 2-isopropylmalate hydratase (EC 4.2.1.33), encoded by 0000000.0.peg.3691 [g416] and 0000000.0.peg.3692 [g417].
- (R)-2,3-Dihydroxy-3-methylbutanoate + NADP+ <=> (S)-2-Acetolactate + H+ + NADPH in the cytosol. ketol-acid reductoisomerase (2,3-dihydroxy-3-methylbutanoate) (EC 1.1.1.86), encoded by 556258.5.peg.2484 [g419].
- (S)-2-Acetolactate <=> 2-Oxo-3-hydroxyisovalerate in the cytosol. (S)-2-Acetolactate isomerase (EC 5.4.99.3, 1.1.1.86), encoded by 0000000.0.peg.2484 [g1].
- (R)-2,3-Dihydroxy-3-methylbutanoate + NADP+ <=> 2-Oxo-3-hydroxyisovalerate + H+ + NADPH in the cytosol. ketol-acid reductoisomerase (2,3-dihydroxy-3-methylbutanoate) (EC 1.1.1.86), encoded by 556258.5.peg.2484 [g419].
- 2 H2O + 3 L-leucine => CO2 + 2 Isocaproate + Isovalerate, 3-Methylbutanoate + 3 Ammonium in the cytosol. Leucine oxidation by gut bacteria, no gene assigned.
- L-threonine => 2-Oxobutanoate + Ammonium in the cytosol. L-threonine deaminase (EC 4.3.1.19), no gene assigned.
- 2-Oxobutanoate + Hydroxy ethyl Thiamin diphosphate <=> (S)-2-Aceto-2-hydroxybutanoate + Thiamine diphosphate in the cytosol. (S)-2-Aceto-2-hydroxybutanoate pyruvate-lyase (carboxylating) (EC 2.2.1.6), encoded by 556258.5.peg.2486 [g35] and 556258.5.peg.2487 [g36].
- (S)-2-Aceto-2-hydroxybutanoate <=> (R)-3-Hydroxy-3-methyl-2-oxopentanoate in the cytosol. (S)-2-Aceto-2-hydroxybutanoate isomerase (EC 1.1.1.86, 5.4.99.3), encoded by 0000000.0.peg.2484 [g1].
- (R)-2,3-Dihydroxy-3-methylpentanoate + NADP+ <=> (R)-3-Hydroxy-3-methyl-2-oxopentanoate + H+ + NADPH in the cytosol. (R)-2,3-Dihydroxy-3-methylpentanoate:NADP+ oxidoreductase (EC 1.1.1.86), encoded by 0000000.0.peg.2484 [g1].
- (S)-2-Aceto-2-hydroxybutanoate + H+ + NADPH <=> (R)-2,3-Dihydroxy-3-methylpentanoate + NADP+ in the cytosol. ketol-acid reductoisomerase (2-Acetolactate) (EC 1.1.1.86), encoded by 556258.5.peg.2484 [g419].
- (R)-2,3-Dihydroxy-3-methylpentanoate => 3-methyl-2-oxopentanoate + H2O in the cytosol. Dihydroxy-acid dehydratase (2,3-dihydroxy-3-methylpentanoate) (EC 4.2.1.9), encoded by 556258.5.peg.2488 [g221].
- S-Acetyldihydrolipoamide + Thiamine diphosphate => Hydroxy ethyl Thiamin diphosphate + lipoamide in the cytosol. Lipoamide synthase (EC 1.2.4.1), no gene assigned.
- 4 H2O + 5 L-valine => CO2 + H+ + 6 Isobutyrate, 2-Methylpropanoate + 5 Ammonium in the cytosol. Valine oxidation by gut bacteria, no gene assigned.

Subsystem: Valine, leucine, and isoleucine metabolism